# De Novo Triacylglycerol Biosynthesis TG(15:0/20:5(5Z,8Z,11Z,14Z,17Z)/20:1(11Z)) (SMP0017546, PW018421)

Organism: Homo sapiens
Category: Metabolite Pathway / Metabolic

## Reactions and transport
1. NADH + Dihydroxyacetone phosphate + Hydrogen Ion => NAD + Glycerol 3-phosphate; catalysed by Glycerol-3-phosphate dehydrogenase [NAD(+)], cytoplasmic (GPD1)
2. Pentadecanoyl-CoA + Glycerol 3-phosphate => Coenzyme A + LPA(15:0/0:0); catalysed by Glycerol-3-phosphate acyltransferase 1, mitochondrial (GPAM)
3. Eicosapentaenoyl-CoA + LPA(15:0/0:0) => Coenzyme A + PA(15:0/20:5(5Z,8Z,11Z,14Z,17Z)); catalysed by 1-acyl-sn-glycerol-3-phosphate acyltransferase alpha (AGPAT1)
4. Water + PA(15:0/20:5(5Z,8Z,11Z,14Z,17Z)) => DG(15:0/20:5(5Z,8Z,11Z,14Z,17Z)/0:0) + Phosphate; catalysed by Phosphatidate phosphatase LPIN1 (LPIN1)
5. DG(15:0/20:5(5Z,8Z,11Z,14Z,17Z)/0:0) + Gondoyl-CoA => Coenzyme A + TG(15:0/20:5(5Z,8Z,11Z,14Z,17Z)/20:1(11Z)); catalysed by Diacylglycerol O-acyltransferase 1 (DGAT1)

## Linked pathways
Glycolysis via Dihydroxyacetone phosphate

## Proteins
Glycerol-3-phosphate acyltransferase 1, mitochondrial (GPAM, Q9HCL2); Glycerol-3-phosphate dehydrogenase [NAD(+)], cytoplasmic (GPD1, P21695); 1-acyl-sn-glycerol-3-phosphate acyltransferase alpha (AGPAT1, Q99943); Diacylglycerol O-acyltransferase 1 (DGAT1, O75907); Phosphatidate phosphatase LPIN1 (LPIN1, Q14693)

## Metabolites
Coenzyme A; DG(15:0/20:5(5Z,8Z,11Z,14Z,17Z)/0:0); Dihydroxyacetone phosphate; Eicosapentaenoyl-CoA; Glycerol 3-phosphate; Gondoyl-CoA; Hydrogen Ion; LPA(15:0/0:0); NAD; NADH; PA(15:0/20:5(5Z,8Z,11Z,14Z,17Z)); Pentadecanoyl-CoA; Phosphate; TG(15:0/20:5(5Z,8Z,11Z,14Z,17Z)/20:1(11Z)); Water

## Description
A triglyceride (TG, triacylglycerol, TAG, or triacylglyceride) is an ester derived from glycerol and three fatty acids. Triglycerides are the main constituents of body fat in humans and other animals, as well as vegetable fat. They are also present in the blood to enable the bidirectional transference of adipose fat and blood glucose from the liver, and are a major component of human skin oils. (Wikipedia) De novo biosynthesis of triglycerides is also known as the phosphatidic acid pathway, and it is mainly associated with the liver and adipose tissue. All membrane-localized enzymes are coloured dark green in the image. First, dihydroxyacetone phosphate (or glycerone phosphate) from glycolysis is used by the cytosolic enzyme glycerol-3-phosphate dehydrogenase [NAD(+)] to synthesize sn-glycerol 3-phosphate. Second, the mitochondrial outer membrane enzyme glycerol-3-phosphate acyltransferase esterifies an acyl-group to the sn-1 position of sn-glycerol 3-phosphate to form 1-acyl-sn-glycerol 3-phosphate (lysophosphatidic acid or LPA). The next three steps are localized to the endoplasmic reticulum membrane. The enzyme 1-acyl-sn-glycerol-3-phosphate acyltransferase converts LPA into phosphatidic acid (1,2-diacyl-sn-glycerol 3-phosphate) by esterifying an acyl-group to the sn-2 position of the glycerol backbone. Next, magnesium-dependent phosphatidate phosphatase catalyzes the conversion of phosphatidic acid into diacylglycerol. Last, the enzyme diacylglycerol O-acyltransferase synthesizes triacylglycerol from diacylglycerol and a fatty acyl-CoA.

## References
PMID 18238778, PMID 21873652, PMID 16214399, PMID 8944226, PMID 24549054, PMID 7772607, PMID 14702039, PMID 17974005